# Metabolic pathways - Shewanella mangrovisoli (part 5 of 8)
KEGG pathway smay01100
Organism: Shewanella mangrovisoli (Prokaryotes > Bacteria > other Gammaproteobacteria > Shewanella)
Projected from a reference pathway through KEGG orthologs, so not all of it need apply to this organism.

## PreQ1 biosynthesis, GTP => 7-Aminomethyl-7-deazaguanine (module M00988, partly present)
2) Formamidopyrimidine nucleoside triphosphate <=> 2,5-Diaminopyrimidine nucleoside triphosphate. Reaction R05046 (folE), as in step 2 of module M00126.
3) 2,5-Diaminopyrimidine nucleoside triphosphate <=> 2,5-Diamino-6-(5'-triphosphoryl-3',4'-trihydroxy-2'-oxopentyl)-amino-4-oxopyrimidine. Reaction R05048 (folE), as in step 3 of module M00126.
4) 2,5-Diamino-6-(5'-triphosphoryl-3',4'-trihydroxy-2'-oxopentyl)-amino-4-oxopyrimidine <=> 7,8-Dihydroneopterin 3'-triphosphate. Reaction R04639 (folE), as in step 4 of module M00126.
5) 7,8-Dihydroneopterin 3'-triphosphate <=> 6-Carboxy-5,6,7,8-tetrahydropterin. Reaction R09959. No gene is listed for this step.
6) 6-Carboxy-5,6,7,8-tetrahydropterin <=> 7-Carboxy-7-carbaguanine. 6-Carboxy-5,6,7,8-tetrahydropterin <=> 7-Carboxy-7-carbaguanine + Ammonia (R10002, EC 4.3.99.3). Catalysed by 7-carboxy-7-deazaguanine synthase: queE (K0H60_10875).
7) 7-Carboxy-7-carbaguanine <=> 7-Cyano-7-carbaguanine. 2 ATP + Ammonia + 7-Carboxy-7-carbaguanine <=> 2 AMP + 2 Diphosphate + 7-Cyano-7-carbaguanine (R09978, EC 6.3.4.20). Catalysed by 7-cyano-7-deazaguanine synthase: queC (K0H60_10880).
8) 7-Cyano-7-carbaguanine <=> 7-Aminomethyl-7-carbaguanine. 7-Aminomethyl-7-carbaguanine + 2 NADP+ <=> 7-Cyano-7-carbaguanine + 2 NADPH + 2 H+ (R07605, EC 1.7.1.13). Catalysed by 7-cyano-7-deazaguanine reductase: queF (K0H60_14275).

## De novo pyrimidine biosynthesis, glutamine (+ PRPP) => UMP (module M00051, partly present)
1) L-Glutamine <=> Carbamoyl phosphate. 2 ATP + L-Glutamine + HCO3- + H2O <=> 2 ADP + Orthophosphate + L-Glutamate + Carbamoyl phosphate (R00575, EC 6.3.5.5). Catalysed by carbamoyl-phosphate synthase large subunit: carB (K0H60_05115); carbamoyl-phosphate synthase small subunit: carA (K0H60_05110).
2) Carbamoyl phosphate <=> N-Carbamoyl-L-aspartate. Carbamoyl phosphate + L-Aspartate <=> Orthophosphate + N-Carbamoyl-L-aspartate (R01397, EC 2.1.3.2). Catalysed by aspartate carbamoyltransferase catalytic subunit: K0H60_15370.
3) N-Carbamoyl-L-aspartate <=> (S)-Dihydroorotate. (S)-Dihydroorotate + H2O <=> N-Carbamoyl-L-aspartate (R01993, EC 3.5.2.3). Catalysed by dihydroorotase: pyrC (K0H60_16370).
4) (S)-Dihydroorotate <=> Orotate. (S)-Dihydroorotate + Quinone <=> Orotate + Hydroquinone (R01868, EC 1.3.5.2). Catalysed by dihydroorotate dehydrogenase: pyrD (K0H60_09255).
5) Orotate + 5-Phospho-alpha-D-ribose 1-diphosphate <=> Orotidine 5'-phosphate. Orotidine 5'-phosphate + Diphosphate <=> Orotate + 5-Phospho-alpha-D-ribose 1-diphosphate (R01870, EC 2.4.2.10). Catalysed by orotate phosphoribosyltransferase: pyrE (K0H60_18955).
6) Orotidine 5'-phosphate <=> UMP. Orotidine 5'-phosphate <=> UMP + CO2 (R00965, EC 4.1.1.23). Catalysed by orotidine-5'-phosphate decarboxylase: pyrF (K0H60_10060).

## Arginine biosynthesis, glutamate => acetylcitrulline => arginine (module M00845, partly present)
1) L-Glutamate <=> N-Acetyl-L-glutamate. Acetyl-CoA + L-Glutamate <=> CoA + N-Acetyl-L-glutamate (R00259, EC 2.3.1.1). Catalysed by amino-acid N-acetyltransferase: argA (K0H60_18910).
2) N-Acetyl-L-glutamate <=> N-Acetyl-L-glutamate 5-phosphate. ATP + N-Acetyl-L-glutamate <=> ADP + N-Acetyl-L-glutamate 5-phosphate (R02649, EC 2.7.2.8). Catalysed by acetylglutamate kinase: argB (K0H60_19490).
3) N-Acetyl-L-glutamate 5-phosphate <=> N-Acetyl-L-glutamate 5-semialdehyde. N-Acetyl-L-glutamate 5-semialdehyde + Orthophosphate + NADP+ <=> N-Acetyl-L-glutamate 5-phosphate + NADPH + H+ (R03443, EC 1.2.1.38). Catalysed by N-acetyl-gamma-glutamyl-phosphate reductase: argC (K0H60_19495).
4) N-Acetyl-L-glutamate 5-semialdehyde <=> N-Acetylornithine. N-Acetylornithine + 2-Oxoglutarate <=> N-Acetyl-L-glutamate 5-semialdehyde + L-Glutamate (R02283, EC 2.6.1.11). Catalysed by acetylornithine/N-succinyldiaminopimelate aminotransferase: K0H60_03360.
5) N-Acetylornithine + Carbamoyl phosphate <=> N-Acetyl-L-citrulline. Reaction R07245. No gene is listed for this step.
6) N-Acetyl-L-citrulline <=> L-Citrulline. Reaction R09107. No gene is listed for this step.
7) L-Citrulline + L-Aspartate <=> N-(L-Arginino)succinate. Reaction R01954 (K0H60_19480), as in step 2 of module M00844.
8) N-(L-Arginino)succinate <=> L-Arginine + Fumarate. Reaction R01086 (argH), as in step 3 of module M00844.

## Pantothenate biosynthesis, valine/L-aspartate => pantothenate (module M00119, partly present)
1) L-Valine <=> 3-Methyl-2-oxobutanoic acid. Reaction R01214 (K0H60_19195), as in step 5 of module M00019.
2) 3-Methyl-2-oxobutanoic acid <=> 2-Dehydropantoate. 5,10-Methylenetetrahydrofolate + 3-Methyl-2-oxobutanoic acid + H2O <=> Tetrahydrofolate + 2-Dehydropantoate (R01226, EC 2.1.2.11). Catalysed by 3-methyl-2-oxobutanoate hydroxymethyltransferase: panB (K0H60_17060).
3) 2-Dehydropantoate <=> (R)-Pantoate. (R)-Pantoate + NADP+ <=> 2-Dehydropantoate + NADPH + H+ (R02472, EC 1.1.1.169). Catalysed by 2-dehydropantoate 2-reductase: K0H60_04190.
4) New starting compound: L-Aspartate <=> beta-Alanine. L-Aspartate <=> beta-Alanine + CO2 (R00489, EC 4.1.1.11). Catalysed by aspartate 1-decarboxylase: panP (K0H60_13560).
5) (R)-Pantoate + beta-Alanine <=> Pantothenate. ATP + (R)-Pantoate + beta-Alanine <=> AMP + Diphosphate + Pantothenate (R02473, EC 6.3.2.1). Catalysed by pantoate--beta-alanine ligase: panC (K0H60_17065).

## ADP-LDmanHep biosynthesis, sedoheptulose-7P => ADP-LDmanHep (module M00064, partly present)
1) Sedoheptulose 7-phosphate <=> D-glycero-beta-D-manno-Heptose 7-phosphate (R05645, EC 5.3.1.28). Catalysed by D-sedoheptulose 7-phosphate isomerase: K0H60_19380.
2) D-glycero-beta-D-manno-Heptose 7-phosphate <=> D-glycero-beta-D-manno-Heptose 1,7-bisphosphate. ATP + D-glycero-beta-D-manno-Heptose 7-phosphate <=> ADP + D-glycero-beta-D-manno-Heptose 1,7-bisphosphate (R05646, EC 2.7.1.167). Catalysed by D-beta-D-heptose 7-phosphate kinase / D-beta-D-heptose 1-phosphate adenosyltransferase: hldE (K0H60_04520).
3) D-glycero-beta-D-manno-Heptose 1,7-bisphosphate <=> D-glycero-beta-D-manno-Heptose 1-phosphate. D-glycero-beta-D-manno-Heptose 1,7-bisphosphate + H2O <=> D-glycero-beta-D-manno-Heptose 1-phosphate + Orthophosphate (R05647, EC 3.1.3.82). Catalysed by D-glycero-D-manno-heptose 1,7-bisphosphate phosphatase: gmhB (K0H60_08215).
4) D-glycero-beta-D-manno-Heptose 1-phosphate <=> ADP-D-glycero-beta-D-manno-heptose. ATP + D-glycero-beta-D-manno-Heptose 1-phosphate <=> Diphosphate + ADP-D-glycero-beta-D-manno-heptose (R05644, EC 2.7.7.70). Catalysed by D-beta-D-heptose 7-phosphate kinase / D-beta-D-heptose 1-phosphate adenosyltransferase: hldE.
5) ADP-D-glycero-beta-D-manno-heptose <=> ADP-L-glycero-beta-D-manno-heptose. Reaction R05176. No gene is listed for this step.

## Fatty acid biosynthesis, initiation (module M00082, partly present)
1) Acetyl-CoA <=> Malonyl-CoA. ATP + Acetyl-CoA + HCO3- <=> ADP + Orthophosphate + Malonyl-CoA (R00742, EC 6.4.1.2). Catalysed by acetyl-CoA carboxylase biotin carboxyl carrier protein: accB (K0H60_02865).
2) Malonyl-CoA <=> Malonyl-[acyl-carrier protein]. Malonyl-CoA + Acyl-carrier protein <=> CoA + Malonyl-[acyl-carrier protein] (R01626, EC 2.3.1.39). Catalysed by [acyl-carrier-protein] S-malonyltransferase: fabD (K0H60_12930).
3) From the substrate of step 1: Acetyl-CoA <=> Acetyl-[acyl-carrier protein]. Reaction R01624. No gene is listed for this step.
4) Acetyl-[acyl-carrier protein] + Malonyl-[acyl-carrier protein] <=> Acetoacetyl-[acp]. Reaction R04355 (K0H60_01955, fabB, K0H60_01940, fabF), as in step 1 of module M00083.
- Alternative to steps 3-4: Acetyl-CoA + Malonyl-[acyl-carrier protein] <=> Acetoacetyl-[acp]. Acetyl-CoA + Malonyl-[acyl-carrier protein] <=> Acetoacetyl-[acp] + CoA + CO2 (R10707, EC 2.3.1.180). Catalysed by 3-oxoacyl-[acyl-carrier-protein] synthase III: K0H60_08205, K0H60_12935.

## Arginine succinyltransferase pathway, arginine => glutamate (module M00879, partly present)
1) L-Arginine <=> N2-Succinyl-L-arginine. Succinyl-CoA + L-Arginine <=> CoA + N2-Succinyl-L-arginine (R00832, EC 2.3.1.109). Catalysed by arginine N-succinyltransferase: astA (K0H60_03365).
2) N2-Succinyl-L-arginine <=> N2-Succinyl-L-ornithine. N2-Succinyl-L-arginine + 2 H2O <=> N2-Succinyl-L-ornithine + CO2 + 2 Ammonia (R04189, EC 3.5.3.23). Catalysed by succinylarginine dihydrolase: astB (K0H60_08965).
3) N2-Succinyl-L-ornithine <=> N-Succinyl-L-glutamate 5-semialdehyde. Reaction R04217. No gene is listed for this step.
4) N-Succinyl-L-glutamate 5-semialdehyde <=> N-Succinyl-L-glutamate. N-Succinyl-L-glutamate 5-semialdehyde + NAD+ + H2O <=> N-Succinyl-L-glutamate + NADH + H+ (R05049, EC 1.2.1.71). Catalysed by succinylglutamic semialdehyde dehydrogenase: astD (K0H60_03370).
5) N-Succinyl-L-glutamate <=> L-Glutamate. N-Succinyl-L-glutamate + H2O <=> L-Glutamate + Succinate (R00411, EC 3.5.1.96). Catalysed by succinylglutamate desuccinylase: astE (K0H60_10715).

## Adenine ribonucleotide degradation, AMP => Urate (module M00958, partly present)
1) AMP <=> IMP. Reaction R00181. No gene is listed for this step.
2) IMP <=> Inosine. IMP + H2O <=> Inosine + Orthophosphate (R01126, EC 3.1.3.5, 3.1.3.-). Catalysed by 5'-nucleotidase: K0H60_06545; 5'-nucleotidase: K0H60_12865; 5'/3'-nucleotidase: surE (K0H60_05970); 5'-nucleotidase / UDP-sugar diphosphatase: ushA (K0H60_12345); GMP/IMP 5'-nucleotidase: yrfG (K0H60_01065).
3) From the substrate of step 1: AMP <=> Adenosine. AMP + H2O <=> Adenosine + Orthophosphate (R00183, EC 3.1.3.5). Catalysed by 5'-nucleotidase: K0H60_06545; 5'-nucleotidase: K0H60_12865; 5'/3'-nucleotidase: surE; 5'-nucleotidase / UDP-sugar diphosphatase: ushA.
4) Adenosine <=> Inosine. Adenosine + H2O <=> Inosine + Ammonia (R01560, EC 3.5.4.4). Catalysed by adenosine deaminase: add (K0H60_00070); purine-nucleoside/S-methyl-5'-thioadenosine phosphorylase / adenosine deaminase: pgeF.
5) Inosine <=> Hypoxanthine. Inosine + Orthophosphate <=> Hypoxanthine + alpha-D-Ribose 1-phosphate (R01863, EC 2.4.2.1). Catalysed by purine-nucleoside phosphorylase: deoD (K0H60_05550), deoD (K0H60_12620); purine-nucleoside/S-methyl-5'-thioadenosine phosphorylase / adenosine deaminase: pgeF; purine/pyrimidine-nucleoside phosphorylase: K0H60_01630.
6) Hypoxanthine <=> Xanthine. Reaction R01768 or R01769. No gene is listed for this step.
7) Xanthine <=> Urate. Reaction R02103 or R02107. No gene is listed for this step.

## GABA (gamma-Aminobutyrate) shunt (module M00027, partly present)
1) L-Glutamate <=> 4-Aminobutanoate. Reaction R00261. No gene is listed for this step.
2) 4-Aminobutanoate <=> Succinate semialdehyde. 4-Aminobutanoate + 2-Oxoglutarate <=> Succinate semialdehyde + L-Glutamate (R01648, EC 2.6.1.19). Catalysed by 4-aminobutyrate aminotransferase / (S)-3-amino-2-methylpropionate transaminase / 5-aminovalerate transaminase: gabT (K0H60_15475).
3) Succinate semialdehyde <=> Succinate. Succinate semialdehyde + NAD+ + H2O <=> Succinate + NADH + H+ (R00713, EC 1.2.1.16). Catalysed by succinate-semialdehyde dehydrogenase / glutarate-semialdehyde dehydrogenase: gabD (K0H60_15480). Alternatively: Succinate semialdehyde + NADP+ + H2O <=> Succinate + NADPH + H+ (R00714, EC 1.2.1.16, 1.2.1.79). Catalysed by succinate-semialdehyde dehydrogenase / glutarate-semialdehyde dehydrogenase: gabD.

## GABA biosynthesis, prokaryotes, putrescine => GABA (module M00136, partly present)
1) Putrescine <=> gamma-L-Glutamylputrescine. Reaction R07414. No gene is listed for this step.
2) gamma-L-Glutamylputrescine <=> gamma-Glutamyl-gamma-aminobutyraldehyde. gamma-L-Glutamylputrescine + H2O + Oxygen <=> gamma-Glutamyl-gamma-aminobutyraldehyde + Ammonia + Hydrogen peroxide (R07415, EC 1.4.3.-). Catalysed by gamma-glutamylputrescine oxidase: K0H60_09300, K0H60_15485, K0H60_15525.
3) gamma-Glutamyl-gamma-aminobutyraldehyde <=> 4-(L-gamma-Glutamylamino)butanoate. gamma-Glutamyl-gamma-aminobutyraldehyde + NAD+ + H2O <=> 4-(L-gamma-Glutamylamino)butanoate + NADH + H+ (R07417, EC 1.2.1.99). Catalysed by 4-(gamma-glutamylamino)butanal dehydrogenase: K0H60_15545. Alternatively: gamma-Glutamyl-gamma-aminobutyraldehyde + NADP+ + H2O <=> 4-(L-gamma-Glutamylamino)butanoate + NADPH + H+ (R07418, EC 1.2.1.99). Catalysed by 4-(gamma-glutamylamino)butanal dehydrogenase: K0H60_15545.
4) 4-(L-gamma-Glutamylamino)butanoate <=> 4-Aminobutanoate. Reaction R07419. No gene is listed for this step.

## Isoleucine biosynthesis, pyruvate => 2-oxobutanoate (module M00535, partly present)
1) Pyruvate <=> (R)-2-Methylmalate. Reaction R07399. No gene is listed for this step.
2) (R)-2-Methylmalate <=> 2-Methylmaleate. (R)-2-Methylmalate <=> 2-Methylmaleate + H2O (R03896, EC 4.2.1.35). Catalysed by 3-isopropylmalate/(R)-2-methylmalate dehydratase large subunit: leuC; 3-isopropylmalate/(R)-2-methylmalate dehydratase small subunit: leuD.
3) 2-Methylmaleate <=> D-erythro-3-Methylmalate. 2-Methylmaleate + H2O <=> D-erythro-3-Methylmalate (R03898, EC 4.2.1.35). Catalysed by 3-isopropylmalate/(R)-2-methylmalate dehydratase large subunit: leuC; 3-isopropylmalate/(R)-2-methylmalate dehydratase small subunit: leuD.
4) D-erythro-3-Methylmalate <=> 2-Oxobutanoate. 2-Oxobutanoate + CO2 + NADH + H+ <=> D-erythro-3-Methylmalate + NAD+ (R00994, EC 1.1.1.85). Catalysed by 3-isopropylmalate dehydrogenase: leuB.

## Galactose degradation, Leloir pathway, galactose => alpha-D-glucose-1P (module M00632, partly present)
1) D-Galactose <=> alpha-D-Galactose (R10619, EC 5.1.3.3). Catalysed by aldose 1-epimerase: K0H60_10460, K0H60_17925.
2) alpha-D-Galactose <=> alpha-D-Galactose 1-phosphate. ATP + alpha-D-Galactose <=> ADP + alpha-D-Galactose 1-phosphate (R01092, EC 2.7.1.6). Catalysed by galactokinase: galK (K0H60_17920).
3) alpha-D-Galactose 1-phosphate + UDP-glucose <=> UDP-alpha-D-galactose + D-Glucose 1-phosphate. Reaction R00955. No gene is listed for this step.
4) UDP-alpha-D-galactose <=> UDP-glucose. UDP-glucose <=> UDP-alpha-D-galactose (R00291, EC 5.1.3.2). Catalysed by UDP-glucose 4-epimerase: galE (K0H60_14020).

## Dissimilatory nitrate reduction, nitrate => ammonia (module M00530, partly present)
1) Nitrate <=> Nitrite. Nitrite + Acceptor + H2O <=> Nitrate + Reduced acceptor (R00798, EC 1.7.99.-). Catalysed by nitrate reductase (cytochrome): napA (K0H60_09620), napA (K0H60_17170); nitrate reductase (cytochrome), electron transfer subunit: K0H60_09625, napB (K0H60_17185). Alternatively: 2 Ferrocytochrome + Nitrate <=> 2 Ferricytochrome + Nitrite + H2O (R03071, EC 1.9.6.1). Catalysed by nitrate reductase (cytochrome): napA.
2) Nitrite <=> Ammonia. Ammonia + 2 H2O + 6 Ferricytochrome c <=> Nitrite + 6 Ferrocytochrome c + 6 H+ (R05712, EC 1.7.2.2). Catalysed by nitrite reductase (cytochrome c-552): nrfA (K0H60_03610).

## Cysteine biosynthesis, methionine => cysteine (module M00609, partly present)
1) L-Methionine <=> S-Adenosyl-L-methionine. Reaction R00177 (metK, K0H60_18565), as in step 1 of module M00034.
2) S-Adenosyl-L-methionine <=> S-Adenosyl-L-homocysteine. Reaction R10404. No gene is listed for this step.
3) S-Adenosyl-L-homocysteine <=> S-Ribosyl-L-homocysteine. S-Adenosyl-L-homocysteine + H2O <=> S-Ribosyl-L-homocysteine + Adenine (R00194, EC 3.2.2.9). Catalysed by adenosylhomocysteine nucleosidase: K0H60_15280.
4) S-Ribosyl-L-homocysteine <=> L-Homocysteine. S-Ribosyl-L-homocysteine <=> (S)-4,5-Dihydroxypentane-2,3-dione + L-Homocysteine (R01291, EC 4.4.1.21). Catalysed by S-ribosylhomocysteine lyase: luxS (K0H60_04955).
5) L-Homocysteine <=> L-Cystathionine. Reaction R10305. No gene is listed for this step.
6) L-Cystathionine <=> L-Cysteine. Reaction R01001. No gene is listed for this step.

## Thiamine salvage pathway, HMP/HET => TMP (module M00899, partly present)
1) 5-(2-Hydroxyethyl)-4-methylthiazole <=> 4-Methyl-5-(2-phosphooxyethyl)thiazole. Reaction R04448. No gene is listed for this step.
2) New starting compound: 4-Amino-5-hydroxymethyl-2-methylpyrimidine <=> 4-Amino-2-methyl-5-(phosphooxymethyl)pyrimidine. ATP + 4-Amino-5-hydroxymethyl-2-methylpyrimidine <=> ADP + 4-Amino-2-methyl-5-(phosphooxymethyl)pyrimidine (R03471, EC 2.7.1.49). Catalysed by hydroxymethylpyrimidine kinase / phosphomethylpyrimidine kinase / thiamine-phosphate diphosphorylase: thiE.
3) 4-Amino-2-methyl-5-(phosphooxymethyl)pyrimidine <=> 4-Amino-5-hydroxymethyl-2-methylpyrimidine diphosphate. Reaction R04509 (thiE), as in step 7 of module M00127.
4) 4-Amino-5-hydroxymethyl-2-methylpyrimidine diphosphate + 4-Methyl-5-(2-phosphooxyethyl)thiazole <=> Thiamin monophosphate. 4-Amino-5-hydroxymethyl-2-methylpyrimidine diphosphate + 4-Methyl-5-(2-phosphooxyethyl)thiazole <=> Diphosphate + Thiamin monophosphate (R03223, EC 2.5.1.3). Catalysed by hydroxymethylpyrimidine kinase / phosphomethylpyrimidine kinase / thiamine-phosphate diphosphorylase: thiE.

## C10-C20 isoprenoid biosynthesis, bacteria (module M00364, partly present)
1) Dimethylallyl diphosphate + Isopentenyl diphosphate <=> Geranyl diphosphate. Dimethylallyl diphosphate + Isopentenyl diphosphate <=> Diphosphate + Geranyl diphosphate (R01658, EC 2.5.1.1). Catalysed by farnesyl diphosphate synthase: ispA (K0H60_14615).
2) Geranyl diphosphate + Isopentenyl diphosphate <=> trans,trans-Farnesyl diphosphate. Geranyl diphosphate + Isopentenyl diphosphate <=> Diphosphate + trans,trans-Farnesyl diphosphate (R02003, EC 2.5.1.10). Catalysed by farnesyl diphosphate synthase: ispA.
3) trans,trans-Farnesyl diphosphate + Isopentenyl diphosphate <=> Geranylgeranyl diphosphate. Reaction R02061. No gene is listed for this step.

## Glycogen degradation, glycogen => glucose-6P (module M00855, partly present)
1) Starch <=> D-Glucose 1-phosphate. Starch + Orthophosphate <=> Amylose + D-Glucose 1-phosphate (R02111, EC 2.4.1.1). Catalysed by glycogen phosphorylase: K0H60_14745; 4-alpha-glucanotransferase: malQ (K0H60_14760).
2) D-Glucose 1-phosphate <=> D-Glucose 6-phosphate (R08639, EC 5.4.2.2). Catalysed by phosphoglucomutase: pgm (K0H60_10725).

## Guanine ribonucleotide degradation, GMP => Urate (module M00959, partly present)
1) GMP <=> Guanosine. GMP + H2O <=> Guanosine + Orthophosphate (R01227, EC 3.1.3.5, 3.1.3.-). Catalysed by 5'-nucleotidase: K0H60_06545; 5'-nucleotidase: K0H60_12865; 5'/3'-nucleotidase: surE; 5'-nucleotidase / UDP-sugar diphosphatase: ushA; GMP/IMP 5'-nucleotidase: yrfG.
2) Guanosine <=> Guanine. Guanosine + Orthophosphate <=> Guanine + alpha-D-Ribose 1-phosphate (R02147, EC 2.4.2.1). Catalysed by purine-nucleoside phosphorylase: deoD; purine-nucleoside/S-methyl-5'-thioadenosine phosphorylase / adenosine deaminase: pgeF; purine/pyrimidine-nucleoside phosphorylase: K0H60_01630.
3) Guanine <=> Xanthine. Reaction R01676. No gene is listed for this step.
4) Xanthine <=> Urate. Reaction R02103 or R02107. No gene is listed for this step.

## GDP-DDmanHep biosynthesis, sedoheptulose-7P => GDP-DDmanHep (module M01028, partly present)
1) Sedoheptulose 7-phosphate <=> D-glycero-alpha-D-manno-Heptose 7-phosphate (R09769, EC 5.3.1.28). Catalysed by D-sedoheptulose 7-phosphate isomerase: K0H60_19380.
2) D-glycero-alpha-D-manno-Heptose 7-phosphate <=> D-glycero-alpha-D-manno-Heptose 1,7-bisphosphate. Reaction R09770. No gene is listed for this step.
3) D-glycero-alpha-D-manno-Heptose 1,7-bisphosphate <=> D-glycero-alpha-D-manno-Heptose 1-phosphate. D-glycero-alpha-D-manno-Heptose 1,7-bisphosphate + H2O <=> D-glycero-alpha-D-manno-Heptose 1-phosphate + Orthophosphate (R09771, EC 3.1.3.83). Catalysed by D-glycero-D-manno-heptose 1,7-bisphosphate phosphatase: gmhB.
4) D-glycero-alpha-D-manno-Heptose 1-phosphate <=> GDP-D-glycero-alpha-D-manno-heptose. Reaction R09772. No gene is listed for this step.

## Further reactions
- 3-Hydroxypropionyl-CoA <=> Propenoyl-CoA. 3-Hydroxypropionyl-CoA <=> Propenoyl-CoA + H2O (R03045, EC 4.2.1.17). Catalysed by 3-hydroxyacyl-CoA dehydrogenase / enoyl-CoA hydratase / 3-hydroxybutyryl-CoA epimerase: fadJ; 3-hydroxyacyl-CoA dehydrogenase / enoyl-CoA hydratase / 3-hydroxybutyryl-CoA epimerase / enoyl-CoA isomerase: fadB.
- Acetaldehyde <=> Acetyl-CoA. Acetaldehyde + CoA + NAD+ <=> Acetyl-CoA + NADH + H+ (R00228, EC 1.2.1.10). Catalysed by acetaldehyde dehydrogenase / alcohol dehydrogenase: adhE (K0H60_09265).
- 3-Oxo-OPC8-CoA <=> OPC6-CoA. OPC6-CoA + Acetyl-CoA <=> CoA + 3-Oxo-OPC8-CoA (R07891, EC 2.3.1.16). Catalysed by acetyl-CoA acyltransferase: fadA, fadI.
- 3-Oxo-OPC6-CoA <=> OPC4-CoA. OPC4-CoA + Acetyl-CoA <=> CoA + 3-Oxo-OPC6-CoA (R07895, EC 2.3.1.16). Catalysed by acetyl-CoA acyltransferase: fadA, fadI.
- 3-Oxo-OPC4-CoA <=> (+)-7-Isojasmonic acid CoA. (+)-7-Isojasmonic acid CoA + Acetyl-CoA <=> CoA + 3-Oxo-OPC4-CoA (R07899, EC 2.3.1.16). Catalysed by acetyl-CoA acyltransferase: fadA, fadI.
- 2-Oxoglutarate <=> L-Glutamate. L-Glutamate + NADP+ + H2O <=> 2-Oxoglutarate + Ammonia + NADPH + H+ (R00248, EC 1.4.1.13). Catalysed by glutamate synthase (NADPH) large chain: gltB (K0H60_15270); glutamate synthase (NADPH) small chain: K0H60_15275.
- trans-Anhydromevalonate 5-phosphate <=> Isopentenyl phosphate. trans-Anhydromevalonate 5-phosphate <=> Isopentenyl phosphate + CO2 (R12895, EC 4.1.1.126). Catalysed by flavin prenyltransferase: K0H60_04250.
- Phosphoenolpyruvate <=> Pyruvate. ATP + Pyruvate <=> ADP + Phosphoenolpyruvate (R00200, EC 2.7.1.40). Catalysed by pyruvate kinase: pyk (K0H60_10810).
- 5-Aminopentanoate <=> 5-Oxopentanoate. 5-Aminopentanoate + 2-Oxoglutarate <=> 5-Oxopentanoate + L-Glutamate (R02274, EC 2.6.1.48). Catalysed by 4-aminobutyrate aminotransferase / (S)-3-amino-2-methylpropionate transaminase / 5-aminovalerate transaminase: gabT.
- 5-Oxopentanoate <=> Glutarate. 5-Oxopentanoate + NAD+ + H2O <=> Glutarate + NADH + H+ (R02401, EC 1.2.1.20). Catalysed by succinate-semialdehyde dehydrogenase / glutarate-semialdehyde dehydrogenase: gabD.
- Uridine <=> alpha-D-Ribose 1-phosphate. Uridine + Orthophosphate <=> Uracil + alpha-D-Ribose 1-phosphate (R01876, EC 2.4.2.2, 2.4.2.3). Catalysed by uridine phosphorylase: udp (K0H60_18415); purine/pyrimidine-nucleoside phosphorylase: K0H60_01630.
- 5-Carboxy-2-pentenoyl-CoA <=> (3S)-3-Hydroxyadipyl-CoA. 5-Carboxy-2-pentenoyl-CoA + H2O <=> (3S)-3-Hydroxyadipyl-CoA (R06942, EC 4.2.1.17). Catalysed by 3-hydroxyacyl-CoA dehydrogenase / enoyl-CoA hydratase / 3-hydroxybutyryl-CoA epimerase: fadJ; 3-hydroxyacyl-CoA dehydrogenase / enoyl-CoA hydratase / 3-hydroxybutyryl-CoA epimerase / enoyl-CoA isomerase: fadB.
- (3S)-3-Hydroxyadipyl-CoA <=> 3-Oxoadipyl-CoA. (3S)-3-Hydroxyadipyl-CoA + NAD+ <=> 3-Oxoadipyl-CoA + NADH + H+ (R06941, EC 1.1.1.35). Catalysed by 3-hydroxyacyl-CoA dehydrogenase / enoyl-CoA hydratase / 3-hydroxybutyryl-CoA epimerase: fadJ; 3-hydroxyacyl-CoA dehydrogenase / enoyl-CoA hydratase / 3-hydroxybutyryl-CoA epimerase / enoyl-CoA isomerase: fadB.
- 3-Oxoadipyl-CoA <=> Succinyl-CoA. Succinyl-CoA + Acetyl-CoA <=> CoA + 3-Oxoadipyl-CoA (R00829, EC 2.3.1.16). Catalysed by acetyl-CoA acyltransferase: fadA, fadI.
- Coproporphyrin III <=> Fe-coproporphyrin III. Fe-coproporphyrin III + 2 H+ <=> Coproporphyrin III + Fe2+ (R11329, EC 4.99.1.9). Catalysed by protoporphyrin/coproporphyrin ferrochelatase: hemH.
- 3-Hydroxy-L-kynurenine <=> 3-Hydroxyanthranilate. 3-Hydroxy-L-kynurenine + H2O <=> 3-Hydroxyanthranilate + L-Alanine (R02668, EC 3.7.1.3). Catalysed by kynureninase: K0H60_01795.
- D-Mannose 6-phosphate <=> D-Mannose 1-phosphate (R01818, EC 5.4.2.8). Catalysed by phosphomannomutase: K0H60_13670.
- Oxaloacetate <=> L-Aspartate. L-Aspartate + 2-Oxoglutarate <=> Oxaloacetate + L-Glutamate (R00355, EC 2.6.1.1). Catalysed by aspartate aminotransferase: K0H60_10025.
- Pyruvate <=> L-Alanine. L-Alanine + 2-Oxoglutarate <=> Pyruvate + L-Glutamate (R00258, EC 2.6.1.2). Catalysed by alanine-synthesizing transaminase: K0H60_10770.
- Anthraniloyl-CoA <=> 2-Methylquinolin-4-ol. Anthraniloyl-CoA + 2 Malonyl-CoA <=> 2-Methylquinolin-4-ol + 3 CO2 + 3 CoA (R12049, EC 2.3.1.-). Catalysed by acyl carrier protein: K0H60_02010, K0H60_02015, acpP (K0H60_12920).
- Indoleglycerol phosphate <=> Indole. Indoleglycerol phosphate <=> Indole + D-Glyceraldehyde 3-phosphate (R02340, EC 4.2.1.20). Catalysed by tryptophan synthase alpha chain: trpA; tryptophan synthase beta chain: trpB.
- Nitric oxide <=> Nitrous oxide. 2 Nitric oxide + 2 Ferrocytochrome c + 2 H+ <=> Nitrous oxide + 2 Ferricytochrome c + H2O (R00294, EC 1.7.2.5). Catalysed by nitric oxide reductase subunit B: K0H60_04505.
- Acetate <=> Acetyl-CoA. ATP + Acetate + CoA <=> AMP + Diphosphate + Acetyl-CoA (R00235, EC 6.2.1.1). Catalysed by acetyl-CoA synthetase: acs (K0H60_12720).
- 5,10-Methylenetetrahydrofolate <=> 5-Methyltetrahydrofolate. 5-Methyltetrahydrofolate + NAD+ <=> 5,10-Methylenetetrahydrofolate + NADH + H+ (R07168, EC 1.5.1.54). Catalysed by methylenetetrahydrofolate reductase (NADH): metF (K0H60_18095).
- Thiamin monophosphate <=> Thiamine. Thiamin monophosphate + H2O <=> Thiamine + Orthophosphate (R02135, EC 3.1.3.1, 3.1.3.100). Catalysed by alkaline phosphatase: K0H60_17250, K0H60_17740, K0H60_17745; ribosome biogenesis GTPase / thiamine phosphate phosphatase: rsgA (K0H60_03235).
- UDP-2,4-diacetamido-2,4,6-trideoxy-beta-L-gulose <=> 2,4-Diacetamido-2,4,6-trideoxy-beta-L-gulose. UDP-2,4-diacetamido-2,4,6-trideoxy-beta-L-gulose + H2O <=> 2,4-Diacetamido-2,4,6-trideoxy-beta-L-gulose + UDP (R12564, EC 3.6.1.-). Catalysed by UDP-2,4-diacetamido-2,4,6-trideoxy-beta-L-gulopyranose hydrolase / UDP-2-acetamido-4-(D-alanylamino)-2,4,6-trideoxy-alpha-D-mannopyranose hydrolase: K0H60_06680.
- UDP-2-acetamido-4-(D-alanylamino)-2,4,6-trideoxy-alpha-D-mannopyranose <=> 2-Acetamido-4-(D-alanylamino)-2,4,6-trideoxy-D-mannopyranose. UDP-2-acetamido-4-(D-alanylamino)-2,4,6-trideoxy-alpha-D-mannopyranose + H2O <=> 2-Acetamido-4-(D-alanylamino)-2,4,6-trideoxy-D-mannopyranose + UDP (R12559, EC 3.6.1.-). Catalysed by UDP-2,4-diacetamido-2,4,6-trideoxy-beta-L-gulopyranose hydrolase / UDP-2-acetamido-4-(D-alanylamino)-2,4,6-trideoxy-alpha-D-mannopyranose hydrolase: K0H60_06680.
- Starch <=> Maltodextrin. Starch + n H2O <=> (n+1) Maltodextrin (R11261, EC 3.2.1.68). Catalysed by isoamylase: glgX (K0H60_14750).
- L-Threonine <=> 2-Oxobutanoate. L-Threonine <=> 2-Oxobutanoate + Ammonia (R00996, EC 4.3.1.19). Catalysed by threonine dehydratase: ilvA (K0H60_02090).
- (Gal)1 (GlcNAc)2 (S)1 <=> (Gal)1 (GlcNAc)1 (S)1. G13074 + H2O <=> G01391 + N-Acetyl-D-glucosamine (R07809, EC 3.2.1.52). Catalysed by hexosaminidase: K0H60_15595.
- (Gal)1 (GlcNAc)2 (S)2 <=> (Gal)1 (GlcNAc)1 (S)1. G13073 + H2O <=> G01391 + N-Acetyl-D-glucosamine 6-sulfate (R07810, EC 3.2.1.52). Catalysed by hexosaminidase: K0H60_15595.
- L-Tryptophan <=> 7-Chloro-L-tryptophan. L-Tryptophan + FADH2 + Cl- + Oxygen + H+ <=> 7-Chloro-L-tryptophan + FAD + 2 H2O (R09570, EC 1.14.19.9). Catalysed by tryptophan 7-halogenase: K0H60_15620.
- Ammonia <=> L-Glutamine. ATP + L-Glutamate + Ammonia <=> ADP + Orthophosphate + L-Glutamine (R00253, EC 6.3.1.2). Catalysed by glutamine synthetase: glnA (K0H60_01820), K0H60_15510.
- (2R)-3-Sulfolactate <=> 3-Sulfopyruvate. (2R)-3-Sulfolactate + NAD+ <=> 3-Sulfopyruvate + NADH + H+ (R07136, EC 1.1.1.37). Catalysed by malate dehydrogenase: mdh.
- 3-Oxopropanoate <=> Acetyl-CoA. 3-Oxopropanoate + CoA + NAD+ <=> Acetyl-CoA + CO2 + NADH + H+ (R00705, EC 1.2.1.18, 1.2.1.27). Catalysed by malonate-semialdehyde dehydrogenase (acetylating) / methylmalonate-semialdehyde dehydrogenase: K0H60_13955, K0H60_15555.
- 3-Oxopropanoate <=> Acetyl-CoA. 3-Oxopropanoate + CoA + NADP+ <=> Acetyl-CoA + CO2 + NADPH + H+ (R00706, EC 1.2.1.18). Catalysed by malonate-semialdehyde dehydrogenase (acetylating) / methylmalonate-semialdehyde dehydrogenase: K0H60_13955, K0H60_15555.
- O-Phospho-L-homoserine <=> L-Threonine. O-Phospho-L-homoserine + H2O <=> L-Threonine + Orthophosphate (R01466, EC 4.2.3.1). Catalysed by threonine synthase: thrC (K0H60_06110).
- Reduced FMN <=> FMN. Reduced FMN + NAD+ <=> FMN + NADH + H+ (R05705, EC 1.5.1.41). Catalysed by NAD(P)H-flavin reductase: fre (K0H60_02840).
- L-Ribulose 5-phosphate <=> D-Xylulose 5-phosphate (R05850, EC 5.1.3.4). Catalysed by L-ribulose-5-phosphate 4-epimerase: K0H60_10425.
- Acetoacetate <=> (R)-3-Hydroxybutanoate. (R)-3-Hydroxybutanoate + NAD+ <=> Acetoacetate + NADH + H+ (R01361, EC 1.1.1.30). Catalysed by 3-hydroxybutyrate dehydrogenase: K0H60_17360.
- L-Serine <=> Pyruvate. L-Serine <=> Pyruvate + Ammonia (R00220, EC 4.3.1.17, 4.3.1.19). Catalysed by L-serine dehydratase: K0H60_11455; threonine dehydratase: ilvA.
- 8-Amino-7-(carboxyamino)nonanoate <=> Dethiobiotin. 8-Amino-7-(carboxyamino)nonanoate + ATP <=> Dethiobiotin + ADP + Orthophosphate (R12934, EC 6.3.3.3). Catalysed by dethiobiotin synthetase: bioD.
- 1D-myo-Inositol 3-phosphate <=> myo-Inositol. 1D-myo-Inositol 3-phosphate + H2O <=> myo-Inositol + Orthophosphate (R01187, EC 3.1.3.25). Catalysed by myo-inositol-1(or 4)-monophosphatase: suhB (K0H60_11405).
- L-Arginine <=> Agmatine. L-Arginine <=> Agmatine + CO2 (R00566, EC 4.1.1.19). Catalysed by arginine decarboxylase: speA (K0H60_08455).
- (S)-Malate <=> Pyruvate + CO2. (S)-Malate + NADP+ <=> Pyruvate + CO2 + NADPH + H+ (R00216, EC 1.1.1.40). Catalysed by malate dehydrogenase (oxaloacetate-decarboxylating)(NADP+): K0H60_18360.
- sn-Glycerol 3-phosphate <=> 1-Acyl-sn-glycerol 3-phosphate. sn-Glycerol 3-phosphate + Acyl-CoA <=> 1-Acyl-sn-glycerol 3-phosphate + CoA (R00851, EC 2.3.1.15). Catalysed by glycerol-3-phosphate O-acyltransferase: plsB (K0H60_19915).
- 1-Acyl-sn-glycerol 3-phosphate <=> Phosphatidate. Phosphatidate + CoA <=> 1-Acyl-sn-glycerol 3-phosphate + Acyl-CoA (R02241, EC 2.3.1.51). Catalysed by 1-acyl-sn-glycerol-3-phosphate acyltransferase: K0H60_03130.
- (S)-1-Pyrroline-5-carboxylate <=> L-Proline. L-Proline + NAD+ <=> (S)-1-Pyrroline-5-carboxylate + NADH + H+ (R01248, EC 1.5.1.2). Catalysed by pyrroline-5-carboxylate reductase: proC.
- 3-(Methylthio)propanoyl-CoA <=> 3-(Methylthio)acryloyl-CoA. 3-(Methylthio)propanoyl-CoA + Acceptor <=> 3-(Methylthio)acryloyl-CoA + Reduced acceptor (R11130, EC 1.3.99.41). Catalysed by 3-(methylsulfanyl)propanoyl-CoA dehydrogenase: K0H60_10075, K0H60_12890.
